A KEGG organism pathway
Organism: Helicobacter pylori Shi417 (Prokaryotes > Bacteria > Campylobacterota > Helicobacter)
Projected from a reference pathway through KEGG orthologs, so not all of it need apply to this organism.

[Reaction sequence 1]
Step 1: Phosphatidate => CDP-diacylglycerol. CTP + Phosphatidate <=> Diphosphate + CDP-diacylglycerol (R01799, EC 2.7.7.41). Catalysed by phosphatidate cytidylyltransferase: HPSH417_01080.
Step 2: CDP-diacylglycerol => Phosphatidylserine. CDP-diacylglycerol + L-Serine <=> CMP + Phosphatidylserine (R01800, EC 2.7.8.8). Catalysed by CDP-diacylglycerol---serine O-phosphatidyltransferase: HPSH417_01885.
Step 3: Phosphatidylserine => Phosphatidylethanolamine. Phosphatidylserine <=> Phosphatidylethanolamine + CO2 (R02055, EC 4.1.1.65). Catalysed by phosphatidylserine decarboxylase: HPSH417_06670.

[Further reactions]
1,2-Diacyl-sn-glycerol => Phosphatidate. ATP + 1,2-Diacyl-sn-glycerol <=> ADP + Phosphatidate (R02240, EC 2.7.1.107). Catalysed by diacylglycerol kinase (ATP): HPSH417_03360.
Phosphatidylcholine => 1-Acyl-sn-glycero-3-phosphocholine. Phosphatidylcholine + H2O <=> 1-Acyl-sn-glycero-3-phosphocholine + Fatty acid (R01315, EC 3.1.1.4). Catalysed by phospholipase A1/A2: HPSH417_02380.
Phosphatidylcholine => 2-Acyl-sn-glycero-3-phosphocholine. Phosphatidylcholine + H2O <=> 2-Acyl-sn-glycero-3-phosphocholine + Fatty acid (R01316, EC 3.1.1.32). Catalysed by phospholipase A1/A2: HPSH417_02380.
sn-Glycerol 3-phosphate <=> Glycerone phosphate. sn-Glycerol 3-phosphate + NAD+ <=> Glycerone phosphate + NADH + H+ (R00842, EC 1.1.1.94). Catalysed by glycerol-3-phosphate dehydrogenase (NAD(P)+): gpsA (HPSH417_04685).
1-Acyl-sn-glycerol 3-phosphate => Phosphatidate. Phosphatidate + CoA <=> 1-Acyl-sn-glycerol 3-phosphate + Acyl-CoA (R02241, EC 2.3.1.51). Catalysed by 1-acyl-sn-glycerol-3-phosphate acyltransferase: HPSH417_06625.
sn-Glycerol 3-phosphate <=> Glycerone phosphate. sn-Glycerol 3-phosphate + NADP+ <=> Glycerone phosphate + NADPH + H+ (R00844, EC 1.1.1.94). Catalysed by glycerol-3-phosphate dehydrogenase (NAD(P)+): gpsA.
sn-Glycerol 3-phosphate => 1-Acyl-sn-glycerol 3-phosphate. Acyl phosphate + sn-Glycerol 3-phosphate <=> 1-Acyl-sn-glycerol 3-phosphate + Orthophosphate (R12241, EC 2.3.1.275). Catalysed by acyl phosphate:glycerol-3-phosphate acyltransferase: HPSH417_07365.
Phosphatidylserine => 2-Acyl-sn-glycero-3-phosphoserine. Phosphatidylserine + H2O <=> 2-Acyl-sn-glycero-3-phosphoserine + Fatty acid (R04034, EC 3.1.1.32). Catalysed by phospholipase A1/A2: HPSH417_02380.
Phosphatidylethanolamine => 1-Acyl-sn-glycero-3-phosphoethanolamine. Phosphatidylethanolamine + H2O <=> 1-Acyl-sn-glycero-3-phosphoethanolamine + Fatty acid (R02053, EC 3.1.1.4). Catalysed by phospholipase A1/A2: HPSH417_02380.
Phosphatidylethanolamine => 2-Acyl-sn-glycero-3-phosphoethanolamine. Phosphatidylethanolamine + H2O <=> 2-Acyl-sn-glycero-3-phosphoethanolamine + Fatty acid (R02054, EC 3.1.1.32). Catalysed by phospholipase A1/A2: HPSH417_02380.
CDP-diacylglycerol => Phosphatidate. CDP-diacylglycerol + H2O <=> CMP + Phosphatidate (R01797, EC 3.6.1.26). Catalysed by CDP-diacylglycerol pyrophosphatase: HPSH417_04250.
CDP-diacylglycerol => Phosphatidylglycerophosphate. CDP-diacylglycerol + sn-Glycerol 3-phosphate <=> CMP + Phosphatidylglycerophosphate (R01801, EC 2.7.8.5). Catalysed by CDP-diacylglycerol---glycerol-3-phosphate 3-phosphatidyltransferase: HPSH417_02150.
Phosphatidylglycerophosphate => Phosphatidylglycerol. Phosphatidylglycerophosphate + H2O <=> Phosphatidylglycerol + Orthophosphate (R02029, EC 3.1.3.27). Catalysed by phosphatidylglycerophosphatase A: HPSH417_03550.

The pathway described above: Glycerophospholipid metabolism - Helicobacter pylori Shi417
KEGG pathway hhr00564
Class: Metabolism > Lipid metabolism

[Modules complete in this genome]
Phosphatidylethanolamine (PE) biosynthesis, PA => PS => PE (M00093)
